# Metabolic pathways - Pseudoxanthomonas suwonensis 11-1 (part 2 of 7)
KEGG pathway psu01100
Organism: Pseudoxanthomonas suwonensis 11-1 (Prokaryotes > Bacteria > other Gammaproteobacteria > Pseudoxanthomonas)
Projected from a reference pathway through KEGG orthologs, so not all of it need apply to this organism.

[Heme biosynthesis, plants and bacteria, glutamate => heme (module M00121, complete in this genome)]
6) Hydroxymethylbilane <=> Uroporphyrinogen III. Hydroxymethylbilane <=> Uroporphyrinogen III + H2O (R03165, EC 4.2.1.75). Catalysed by uroporphyrinogen-III synthase: Psesu_0101.
7) Uroporphyrinogen III <=> Coproporphyrinogen III. Uroporphyrinogen III <=> Coproporphyrinogen III + 4 CO2 (R03197, EC 4.1.1.37). Catalysed by uroporphyrinogen decarboxylase: Psesu_0768.
8) Coproporphyrinogen III <=> Protoporphyrinogen IX. Coproporphyrinogen III + Oxygen <=> Protoporphyrinogen IX + 2 CO2 + 2 H2O (R03220, EC 1.3.3.3). Catalysed by coproporphyrinogen III oxidase: Psesu_2804. Alternatively: Coproporphyrinogen III + 2 S-Adenosyl-L-methionine <=> Protoporphyrinogen IX + 2 CO2 + 2 L-Methionine + 2 5'-Deoxyadenosine (R06895, EC 1.3.98.3). Catalysed by oxygen-independent coproporphyrinogen III oxidase: Psesu_0365.
9) Protoporphyrinogen IX <=> Protoporphyrin. Protoporphyrinogen IX + 3 Acceptor <=> Protoporphyrin + 3 Reduced acceptor (R12605, EC 1.3.99.-). Catalysed by protoporphyrinogen IX oxidase: Psesu_0780, Psesu_1411.
10) Protoporphyrin <=> Heme. Protoporphyrin + Fe2+ <=> Heme + 2 H+ (R00310, EC 4.98.1.1). Catalysed by protoporphyrin/coproporphyrin ferrochelatase: Psesu_2955.

[Histidine biosynthesis, PRPP => histidine (module M00026, complete in this genome)]
1) 5-Phospho-alpha-D-ribose 1-diphosphate <=> 1-(5-Phospho-D-ribosyl)-ATP. 1-(5-Phospho-D-ribosyl)-ATP + Diphosphate <=> ATP + 5-Phospho-alpha-D-ribose 1-diphosphate (R01071, EC 2.4.2.17). Catalysed by ATP phosphoribosyltransferase: Psesu_1820.
2) 1-(5-Phospho-D-ribosyl)-ATP <=> Phosphoribosyl-AMP. 1-(5-Phospho-D-ribosyl)-ATP + H2O <=> Phosphoribosyl-AMP + Diphosphate (R04035, EC 3.6.1.31). Catalysed by phosphoribosyl-AMP cyclohydrolase / phosphoribosyl-ATP pyrophosphohydrolase: Psesu_1813.
3) Phosphoribosyl-AMP <=> 5-(5-Phospho-D-ribosylaminoformimino)-1-(5-phosphoribosyl)-imidazole-4-carboxamide. Phosphoribosyl-AMP + H2O <=> 5-(5-Phospho-D-ribosylaminoformimino)-1-(5-phosphoribosyl)-imidazole-4-carboxamide (R04037, EC 3.5.4.19). Catalysed by phosphoribosyl-AMP cyclohydrolase / phosphoribosyl-ATP pyrophosphohydrolase: Psesu_1813.
4) 5-(5-Phospho-D-ribosylaminoformimino)-1-(5-phosphoribosyl)-imidazole-4-carboxamide <=> N-(5'-Phospho-D-1'-ribulosylformimino)-5-amino-1-(5''-phospho-D-ribosyl)-4-imidazolecarboxamide (R04640, EC 5.3.1.16). Catalysed by phosphoribosylformimino-5-aminoimidazole carboxamide ribotide isomerase: Psesu_1815.
5) N-(5'-Phospho-D-1'-ribulosylformimino)-5-amino-1-(5''-phospho-D-ribosyl)-4-imidazolecarboxamide <=> D-erythro-1-(Imidazol-4-yl)glycerol 3-phosphate. N-(5'-Phospho-D-1'-ribulosylformimino)-5-amino-1-(5''-phospho-D-ribosyl)-4-imidazolecarboxamide + L-Glutamine <=> D-erythro-1-(Imidazol-4-yl)glycerol 3-phosphate + 1-(5'-Phosphoribosyl)-5-amino-4-imidazolecarboxamide + L-Glutamate (R04558, EC 4.3.2.10). Catalysed by imidazole glycerol-phosphate synthase subunit HisF: Psesu_1814; imidazole glycerol-phosphate synthase subunit HisH: Psesu_1816.
6) D-erythro-1-(Imidazol-4-yl)glycerol 3-phosphate <=> 3-(Imidazol-4-yl)-2-oxopropyl phosphate. D-erythro-1-(Imidazol-4-yl)glycerol 3-phosphate <=> 3-(Imidazol-4-yl)-2-oxopropyl phosphate + H2O (R03457, EC 4.2.1.19). Catalysed by imidazoleglycerol-phosphate dehydratase / histidinol-phosphatase: Psesu_1817.
7) 3-(Imidazol-4-yl)-2-oxopropyl phosphate <=> L-Histidinol phosphate. L-Histidinol phosphate + 2-Oxoglutarate <=> 3-(Imidazol-4-yl)-2-oxopropyl phosphate + L-Glutamate (R03243, EC 2.6.1.9). Catalysed by histidinol-phosphate aminotransferase: Psesu_1735, Psesu_1818.
8) L-Histidinol phosphate <=> L-Histidinol. L-Histidinol phosphate + H2O <=> L-Histidinol + Orthophosphate (R03013, EC 3.1.3.15). Catalysed by imidazoleglycerol-phosphate dehydratase / histidinol-phosphatase: Psesu_1817.
9) L-Histidinol <=> L-Histidinal. L-Histidinol + NAD+ <=> L-Histidinal + NADH + H+ (R03012, EC 1.1.1.23). Catalysed by histidinol dehydrogenase: Psesu_1819.
10) L-Histidinal <=> L-Histidine. L-Histidinal + H2O + NAD+ <=> L-Histidine + NADH + H+ (R01163, EC 1.1.1.23). Catalysed by histidinol dehydrogenase: Psesu_1819.

[Glycolysis (Embden-Meyerhof pathway), glucose => pyruvate (module M00001, complete in this genome)]
1) alpha-D-Glucose <=> alpha-D-Glucose 6-phosphate. ATP + alpha-D-Glucose <=> ADP + alpha-D-Glucose 6-phosphate (R01786, EC 2.7.1.2). Catalysed by glucokinase: Psesu_0207, Psesu_1291.
2) alpha-D-Glucose 6-phosphate <=> D-Fructose 6-phosphate. Reaction R13199 (Psesu_1054), as in step 9 of module M00004.
3) D-Fructose 6-phosphate <=> D-Fructose 1,6-bisphosphate. ATP + D-Fructose 6-phosphate <=> ADP + D-Fructose 1,6-bisphosphate (R00756, EC 2.7.1.11). Catalysed by ATP-dependent phosphofructokinase / diphosphate-dependent phosphofructokinase: Psesu_2636.
4) D-Fructose 1,6-bisphosphate <=> Glycerone phosphate + D-Glyceraldehyde 3-phosphate (R01068, EC 4.1.2.13). Catalysed by fructose-bisphosphate aldolase, class I: Psesu_0062, Psesu_2402.
5) Glycerone phosphate <=> D-Glyceraldehyde 3-phosphate. D-Glyceraldehyde 3-phosphate <=> Glycerone phosphate (R01015, EC 5.3.1.1). Catalysed by triosephosphate isomerase (TIM): Psesu_1847.
6) D-Glyceraldehyde 3-phosphate <=> 3-Phospho-D-glyceroyl phosphate. D-Glyceraldehyde 3-phosphate + Orthophosphate + NAD+ <=> 3-Phospho-D-glyceroyl phosphate + NADH + H+ (R01061, EC 1.2.1.12). Catalysed by glyceraldehyde 3-phosphate dehydrogenase (phosphorylating): Psesu_0725.
7) 3-Phospho-D-glyceroyl phosphate <=> 3-Phospho-D-glycerate. ATP + 3-Phospho-D-glycerate <=> ADP + 3-Phospho-D-glyceroyl phosphate (R01512, EC 2.7.2.3). Catalysed by phosphoglycerate kinase: Psesu_0728.
8) 3-Phospho-D-glycerate <=> 2-Phospho-D-glycerate. 2-Phospho-D-glycerate <=> 3-Phospho-D-glycerate (R01518, EC 5.4.2.11). Catalysed by 2,3-bisphosphoglycerate-dependent phosphoglycerate mutase: Psesu_1890.
9) 2-Phospho-D-glycerate <=> Phosphoenolpyruvate. 2-Phospho-D-glycerate <=> Phosphoenolpyruvate + H2O (R00658, EC 4.2.1.11). Catalysed by enolase 1/2/3: Psesu_0893.
10) Phosphoenolpyruvate <=> Pyruvate. ATP + Pyruvate <=> ADP + Phosphoenolpyruvate (R00200, EC 2.7.1.40). Catalysed by pyruvate kinase: Psesu_2403.

[Lysine biosynthesis, succinyl-DAP pathway, aspartate => lysine (module M00016, complete in this genome)]
1) L-Aspartate <=> 4-Phospho-L-aspartate. ATP + L-Aspartate <=> ADP + 4-Phospho-L-aspartate (R00480, EC 2.7.2.4). Catalysed by bifunctional aspartokinase / homoserine dehydrogenase 1: Psesu_1249; bifunctional diaminopimelate decarboxylase / aspartate kinase: Psesu_0811.
2) 4-Phospho-L-aspartate <=> L-Aspartate 4-semialdehyde. L-Aspartate 4-semialdehyde + Orthophosphate + NADP+ <=> 4-Phospho-L-aspartate + NADPH + H+ (R02291, EC 1.2.1.11). Catalysed by aspartate-semialdehyde dehydrogenase: Psesu_1947.
3) L-Aspartate 4-semialdehyde <=> (2S,4S)-4-Hydroxy-2,3,4,5-tetrahydrodipicolinate. L-Aspartate 4-semialdehyde + Pyruvate <=> (2S,4S)-4-Hydroxy-2,3,4,5-tetrahydrodipicolinate + H2O (R10147, EC 4.3.3.7). Catalysed by 4-hydroxy-tetrahydrodipicolinate synthase: Psesu_1033, Psesu_2093.
4) (2S,4S)-4-Hydroxy-2,3,4,5-tetrahydrodipicolinate <=> 2,3,4,5-Tetrahydrodipicolinate. 2,3,4,5-Tetrahydrodipicolinate + NAD+ + H2O <=> (2S,4S)-4-Hydroxy-2,3,4,5-tetrahydrodipicolinate + NADH + H+ (R04198, EC 1.17.1.8). Catalysed by 4-hydroxy-tetrahydrodipicolinate reductase: Psesu_1767. Alternatively: 2,3,4,5-Tetrahydrodipicolinate + NADP+ + H2O <=> (2S,4S)-4-Hydroxy-2,3,4,5-tetrahydrodipicolinate + NADPH + H+ (R04199, EC 1.17.1.8). Catalysed by 4-hydroxy-tetrahydrodipicolinate reductase: Psesu_1767.
5) 2,3,4,5-Tetrahydrodipicolinate <=> N-Succinyl-2-L-amino-6-oxoheptanedioate. Succinyl-CoA + 2,3,4,5-Tetrahydrodipicolinate + H2O <=> CoA + N-Succinyl-2-L-amino-6-oxoheptanedioate (R04365, EC 2.3.1.117). Catalysed by 2,3,4,5-tetrahydropyridine-2,6-dicarboxylate N-succinyltransferase: Psesu_0911.
6) N-Succinyl-2-L-amino-6-oxoheptanedioate <=> N-Succinyl-LL-2,6-diaminoheptanedioate. N-Succinyl-LL-2,6-diaminoheptanedioate + 2-Oxoglutarate <=> N-Succinyl-2-L-amino-6-oxoheptanedioate + L-Glutamate (R04475, EC 2.6.1.17). Catalysed by acetylornithine/N-succinyldiaminopimelate aminotransferase: Psesu_2655.
7) N-Succinyl-LL-2,6-diaminoheptanedioate <=> LL-2,6-Diaminoheptanedioate. N-Succinyl-LL-2,6-diaminoheptanedioate + H2O <=> Succinate + LL-2,6-Diaminoheptanedioate (R02734, EC 3.5.1.18). Catalysed by succinyl-diaminopimelate desuccinylase: Psesu_0914.
8) LL-2,6-Diaminoheptanedioate <=> meso-2,6-Diaminoheptanedioate (R02735, EC 5.1.1.7). Catalysed by diaminopimelate epimerase: Psesu_0251.
9) meso-2,6-Diaminoheptanedioate <=> L-Lysine. meso-2,6-Diaminoheptanedioate <=> L-Lysine + CO2 (R00451, EC 4.1.1.20). Catalysed by bifunctional diaminopimelate decarboxylase / aspartate kinase: Psesu_0811.

[Methionine biosynthesis, aspartate => homoserine => methionine (module M00017, complete in this genome)]
1) L-Aspartate <=> 4-Phospho-L-aspartate. Reaction R00480 (Psesu_1249, Psesu_0811), as in step 1 of module M00016.
2) 4-Phospho-L-aspartate <=> L-Aspartate 4-semialdehyde. Reaction R02291 (Psesu_1947), as in step 2 of module M00016.
3) L-Aspartate 4-semialdehyde <=> L-Homoserine. L-Homoserine + NAD+ <=> L-Aspartate 4-semialdehyde + NADH + H+ (R01773, EC 1.1.1.3). Catalysed by homoserine dehydrogenase: Psesu_0760; bifunctional aspartokinase / homoserine dehydrogenase 1: Psesu_1249. Alternatively: L-Homoserine + NADP+ <=> L-Aspartate 4-semialdehyde + NADPH + H+ (R01775, EC 1.1.1.3). Catalysed by homoserine dehydrogenase: Psesu_0760; bifunctional aspartokinase / homoserine dehydrogenase 1: Psesu_1249.
4) L-Homoserine <=> O-Succinyl-L-homoserine. Succinyl-CoA + L-Homoserine <=> CoA + O-Succinyl-L-homoserine (R01777, EC 2.3.1.46). Catalysed by homoserine O-acetyltransferase/O-succinyltransferase: Psesu_0758, Psesu_1263.
5) O-Succinyl-L-homoserine <=> L-Cystathionine. O-Succinyl-L-homoserine + L-Cysteine <=> L-Cystathionine + Succinate (R03260, EC 2.5.1.48). Catalysed by cystathionine gamma-synthase: Psesu_0759, Psesu_2656.
6) From the product of step 3: L-Homoserine <=> O-Phospho-L-homoserine. ATP + L-Homoserine <=> ADP + O-Phospho-L-homoserine (R01771, EC 2.7.1.39). Catalysed by homoserine kinase: Psesu_1250.
7) O-Phospho-L-homoserine <=> L-Cystathionine. Reaction R13363. No gene is listed for this step.
8) L-Cystathionine <=> L-Homocysteine. L-Cystathionine + H2O <=> L-Homocysteine + Ammonia + Pyruvate (R01286, EC 4.4.1.13). Catalysed by cysteine-S-conjugate beta-lyase: Psesu_0626.
9) L-Homocysteine <=> L-Methionine. 5-Methyltetrahydrofolate + L-Homocysteine <=> Tetrahydrofolate + L-Methionine (R00946, EC 2.1.1.13). Catalysed by 5-methyltetrahydrofolate--homocysteine methyltransferase: Psesu_1798, Psesu_1799. Alternatively: 5-Methyltetrahydropteroyltri-L-glutamate + L-Homocysteine <=> Tetrahydropteroyltri-L-glutamate + L-Methionine (R04405, EC 2.1.1.14). Catalysed by 5-methyltetrahydropteroyltriglutamate--homocysteine methyltransferase: Psesu_2487.

[Riboflavin biosynthesis, plants and bacteria, GTP => riboflavin/FMN/FAD (module M00125, complete in this genome)]
1) GTP <=> 2,5-Diamino-6-(5-phospho-D-ribosylamino)pyrimidin-4(3H)-one. GTP + 4 H2O <=> Formate + 2,5-Diamino-6-(5-phospho-D-ribosylamino)pyrimidin-4(3H)-one + 2 Orthophosphate (R00425, EC 3.5.4.25). Catalysed by 3,4-dihydroxy 2-butanone 4-phosphate synthase / GTP cyclohydrolase II: Psesu_0622.
2) 2,5-Diamino-6-(5-phospho-D-ribosylamino)pyrimidin-4(3H)-one <=> 5-Amino-6-(5'-phosphoribosylamino)uracil. 2,5-Diamino-6-(5-phospho-D-ribosylamino)pyrimidin-4(3H)-one + H2O <=> 5-Amino-6-(5'-phosphoribosylamino)uracil + Ammonia (R03459, EC 3.5.4.26). Catalysed by diaminohydroxyphosphoribosylaminopyrimidine deaminase / 5-amino-6-(5-phosphoribosylamino)uracil reductase: Psesu_0620.
3) 5-Amino-6-(5'-phosphoribosylamino)uracil <=> 5-Amino-6-(5'-phospho-D-ribitylamino)uracil. 5-Amino-6-(5'-phospho-D-ribitylamino)uracil + NADP+ <=> 5-Amino-6-(5'-phosphoribosylamino)uracil + NADPH + H+ (R03458, EC 1.1.1.193). Catalysed by diaminohydroxyphosphoribosylaminopyrimidine deaminase / 5-amino-6-(5-phosphoribosylamino)uracil reductase: Psesu_0620.
4) 5-Amino-6-(5'-phospho-D-ribitylamino)uracil <=> 5-Amino-6-(1-D-ribitylamino)uracil. 5-Amino-6-(5'-phospho-D-ribitylamino)uracil + H2O <=> 5-Amino-6-(1-D-ribitylamino)uracil + Orthophosphate (R07280, EC 3.1.3.104). Catalysed by FMN hydrolase / 5-amino-6-(5-phospho-D-ribitylamino)uracil phosphatase: Psesu_2623.
5) New starting compound: D-Ribulose 5-phosphate <=> L-3,4-Dihydroxybutan-2-one 4-phosphate. D-Ribulose 5-phosphate <=> L-3,4-Dihydroxybutan-2-one 4-phosphate + Formate (R07281, EC 4.1.99.12). Catalysed by 3,4-dihydroxy 2-butanone 4-phosphate synthase / GTP cyclohydrolase II: Psesu_0622.
6) 5-Amino-6-(1-D-ribitylamino)uracil + L-3,4-Dihydroxybutan-2-one 4-phosphate <=> 6,7-Dimethyl-8-(D-ribityl)lumazine. 5-Amino-6-(1-D-ribitylamino)uracil + L-3,4-Dihydroxybutan-2-one 4-phosphate <=> 6,7-Dimethyl-8-(D-ribityl)lumazine + 2 H2O + Orthophosphate (R04457, EC 2.5.1.78). Catalysed by 6,7-dimethyl-8-ribityllumazine synthase: Psesu_0623.
7) 6,7-Dimethyl-8-(D-ribityl)lumazine <=> Riboflavin. 2 6,7-Dimethyl-8-(D-ribityl)lumazine <=> Riboflavin + 5-Amino-6-(1-D-ribitylamino)uracil (R00066, EC 2.5.1.9). Catalysed by riboflavin synthase: Psesu_0621.
8) Riboflavin <=> FMN. ATP + Riboflavin <=> ADP + FMN (R00549, EC 2.7.1.26). Catalysed by riboflavin kinase / FMN adenylyltransferase: Psesu_0975.
9) FMN <=> FAD. ATP + FMN <=> Diphosphate + FAD (R00161, EC 2.7.7.2). Catalysed by riboflavin kinase / FMN adenylyltransferase: Psesu_0975.

[Methionine salvage pathway (module M00034, complete in this genome)]
1) L-Methionine <=> S-Adenosyl-L-methionine. Orthophosphate + Diphosphate + S-Adenosyl-L-methionine <=> ATP + L-Methionine + H2O (R00177, EC 2.5.1.6). Catalysed by S-adenosylmethionine synthetase: Psesu_0503.
2) S-Adenosyl-L-methionine <=> S-Adenosylmethioninamine. S-Adenosyl-L-methionine + H+ <=> S-Adenosylmethioninamine + CO2 (R00178, EC 4.1.1.50). Catalysed by S-adenosylmethionine decarboxylase: Psesu_0328.
3) S-Adenosylmethioninamine <=> 5'-Methylthioadenosine. S-Adenosylmethioninamine + Putrescine <=> 5'-Methylthioadenosine + Spermidine (R01920, EC 2.5.1.16). Catalysed by spermidine synthase: Psesu_0148, Psesu_2186.
4) 5'-Methylthioadenosine <=> 5-Methylthio-D-ribose. Reaction R01401. No gene is listed for this step.
5) 5-Methylthio-D-ribose <=> S-Methyl-5-thio-D-ribose 1-phosphate. Reaction R04143. No gene is listed for this step.
- Alternative to steps 4-5: 5'-Methylthioadenosine <=> S-Methyl-5-thio-D-ribose 1-phosphate. 5'-Methylthioadenosine + Orthophosphate <=> Adenine + S-Methyl-5-thio-D-ribose 1-phosphate (R01402, EC 2.4.2.28). Catalysed by purine-nucleoside/S-methyl-5'-thioadenosine phosphorylase / adenosine deaminase: Psesu_0560.
6) S-Methyl-5-thio-D-ribose 1-phosphate <=> S-Methyl-5-thio-D-ribulose 1-phosphate (R04420, EC 5.3.1.23). Catalysed by methylthioribose-1-phosphate isomerase: Psesu_1731.
7) S-Methyl-5-thio-D-ribulose 1-phosphate <=> 2,3-Diketo-5-methylthiopentyl-1-phosphate. S-Methyl-5-thio-D-ribulose 1-phosphate <=> 2,3-Diketo-5-methylthiopentyl-1-phosphate + H2O (R07392, EC 4.2.1.109). Catalysed by methylthioribulose-1-phosphate dehydratase: Psesu_1809.
8) 2,3-Diketo-5-methylthiopentyl-1-phosphate <=> 2-Hydroxy-3-keto-5-methylthiopentenyl-1-phosphate. Reaction R07393. No gene is listed for this step.
9) 2-Hydroxy-3-keto-5-methylthiopentenyl-1-phosphate <=> 1,2-Dihydroxy-5-(methylthio)pent-1-en-3-one. Reaction R07394. No gene is listed for this step.
- Alternative to steps 8-9: 2,3-Diketo-5-methylthiopentyl-1-phosphate <=> 1,2-Dihydroxy-5-(methylthio)pent-1-en-3-one. 2,3-Diketo-5-methylthiopentyl-1-phosphate + H2O <=> 1,2-Dihydroxy-5-(methylthio)pent-1-en-3-one + Orthophosphate (R07395, EC 3.1.3.77). Catalysed by enolase-phosphatase E1: Psesu_1811.
10) 1,2-Dihydroxy-5-(methylthio)pent-1-en-3-one <=> 4-Methylthio-2-oxobutanoic acid. 1,2-Dihydroxy-5-(methylthio)pent-1-en-3-one + Oxygen <=> 4-Methylthio-2-oxobutanoic acid + Formate (R07364, EC 1.13.11.54). Catalysed by 1,2-dihydroxy-3-keto-5-methylthiopentene dioxygenase: Psesu_1810.
11) 4-Methylthio-2-oxobutanoic acid <=> L-Methionine. 4-Methylthio-2-oxobutanoic acid + L-Glutamate <=> L-Methionine + 2-Oxoglutarate (R07396, EC 2.6.1.57). Catalysed by aromatic-amino-acid transaminase: Psesu_0039.

[Deoxyribonucleotide biosynthesis, ADP/GDP/CDP/UDP => dATP/dGTP/dCTP/dUTP (module M00053, complete in this genome)]
1) ADP <=> dADP. dADP + Thioredoxin disulfide + H2O <=> Thioredoxin + ADP (R02017, EC 1.17.4.1). Catalysed by ribonucleoside-diphosphate reductase alpha chain: Psesu_0053, Psesu_2614; ribonucleoside-diphosphate reductase beta chain: Psesu_0054.
2) dADP <=> dATP. ATP + dADP <=> ADP + dATP (R01137, EC 2.7.4.6). Catalysed by nucleoside-diphosphate kinase: Psesu_1394.
3) New starting compound: GDP <=> dGDP. dGDP + Thioredoxin disulfide + H2O <=> GDP + Thioredoxin (R02019, EC 1.17.4.1). Catalysed by ribonucleoside-diphosphate reductase alpha chain: Psesu_0053, Psesu_2614; ribonucleoside-diphosphate reductase beta chain: Psesu_0054.
4) dGDP <=> dGTP. ATP + dGDP <=> ADP + dGTP (R01857, EC 2.7.4.6). Catalysed by nucleoside-diphosphate kinase: Psesu_1394.
5) New starting compound: CDP <=> dCDP. dCDP + Thioredoxin disulfide + H2O <=> Thioredoxin + CDP (R02024, EC 1.17.4.1). Catalysed by ribonucleoside-diphosphate reductase alpha chain: Psesu_0053, Psesu_2614; ribonucleoside-diphosphate reductase beta chain: Psesu_0054.
6) dCDP <=> dCTP. ATP + dCDP <=> ADP + dCTP (R02326, EC 2.7.4.6). Catalysed by nucleoside-diphosphate kinase: Psesu_1394.
7) New starting compound: UDP <=> dUDP. dUDP + Thioredoxin disulfide + H2O <=> Thioredoxin + UDP (R02018, EC 1.17.4.1). Catalysed by ribonucleoside-diphosphate reductase alpha chain: Psesu_0053, Psesu_2614; ribonucleoside-diphosphate reductase beta chain: Psesu_0054.
8) dUDP <=> dUTP. ATP + dUDP <=> ADP + dUTP (R02331, EC 2.7.4.6). Catalysed by nucleoside-diphosphate kinase: Psesu_1394.

[Siroheme biosynthesis, glutamyl-tRNA => siroheme (module M00846, complete in this genome)]
1) L-Glutamyl-tRNA(Glu) <=> (S)-4-Amino-5-oxopentanoate. Reaction R04109 (Psesu_2357), as in step 2 of module M00121.
2) (S)-4-Amino-5-oxopentanoate <=> 5-Aminolevulinate. Reaction R02272 (Psesu_2650), as in step 3 of module M00121.
3) 5-Aminolevulinate <=> Porphobilinogen. Reaction R00036 (Psesu_2830), as in step 4 of module M00121.
4) Porphobilinogen <=> Hydroxymethylbilane. Reaction R00084 (Psesu_0244), as in step 5 of module M00121.
5) Hydroxymethylbilane <=> Uroporphyrinogen III. Reaction R03165 (Psesu_0101), as in step 6 of module M00121.
6) Uroporphyrinogen III <=> Precorrin 2. 2 S-Adenosyl-L-methionine + Uroporphyrinogen III <=> 2 S-Adenosyl-L-homocysteine + Precorrin 2 (R03194, EC 2.1.1.107). Catalysed by uroporphyrin-III C-methyltransferase / precorrin-2 dehydrogenase / sirohydrochlorin ferrochelatase: Psesu_0460; uroporphyrin-III C-methyltransferase: Psesu_0375; uroporphyrin-III C-methyltransferase: Psesu_0100.
7) Precorrin 2 <=> Sirohydrochlorin. Precorrin 2 + NAD+ <=> Sirohydrochlorin + NADH + H+ (R03947, EC 1.3.1.76). Catalysed by uroporphyrin-III C-methyltransferase / precorrin-2 dehydrogenase / sirohydrochlorin ferrochelatase: Psesu_0460; precorrin-2 dehydrogenase: Psesu_2953.
8) Sirohydrochlorin <=> Siroheme. Siroheme + 2 H+ <=> Fe2+ + Sirohydrochlorin (R02864, EC 4.99.1.4). Catalysed by uroporphyrin-III C-methyltransferase / precorrin-2 dehydrogenase / sirohydrochlorin ferrochelatase: Psesu_0460.

[Arginine biosynthesis, glutamate => acetylcitrulline => arginine (module M00845, complete in this genome)]
1) L-Glutamate <=> N-Acetyl-L-glutamate. Acetyl-CoA + L-Glutamate <=> CoA + N-Acetyl-L-glutamate (R00259, EC 2.3.1.1). Catalysed by bifunctional N-acetylglutamate synthase/kinase: Psesu_1229.
2) N-Acetyl-L-glutamate <=> N-Acetyl-L-glutamate 5-phosphate. ATP + N-Acetyl-L-glutamate <=> ADP + N-Acetyl-L-glutamate 5-phosphate (R02649, EC 2.7.2.8). Catalysed by bifunctional N-acetylglutamate synthase/kinase: Psesu_1229.
3) N-Acetyl-L-glutamate 5-phosphate <=> N-Acetyl-L-glutamate 5-semialdehyde. N-Acetyl-L-glutamate 5-semialdehyde + Orthophosphate + NADP+ <=> N-Acetyl-L-glutamate 5-phosphate + NADPH + H+ (R03443, EC 1.2.1.38). Catalysed by N-acetyl-gamma-glutamyl-phosphate reductase: Psesu_1231.
4) N-Acetyl-L-glutamate 5-semialdehyde <=> N-Acetylornithine. N-Acetylornithine + 2-Oxoglutarate <=> N-Acetyl-L-glutamate 5-semialdehyde + L-Glutamate (R02283, EC 2.6.1.11). Catalysed by acetylornithine/N-succinyldiaminopimelate aminotransferase: Psesu_2655.
5) N-Acetylornithine + Carbamoyl phosphate <=> N-Acetyl-L-citrulline. Carbamoyl phosphate + N-Acetylornithine <=> Orthophosphate + N-Acetyl-L-citrulline (R07245, EC 2.1.3.9). Catalysed by N-acetylornithine carbamoyltransferase: Psesu_1224.
6) N-Acetyl-L-citrulline <=> L-Citrulline. N-Acetyl-L-citrulline + H2O <=> Acetate + L-Citrulline (R09107, EC 3.5.1.16). Catalysed by acetylornithine deacetylase: Psesu_1228.
7) L-Citrulline + L-Aspartate <=> N-(L-Arginino)succinate. ATP + L-Citrulline + L-Aspartate <=> AMP + Diphosphate + N-(L-Arginino)succinate (R01954, EC 6.3.4.5). Catalysed by argininosuccinate synthase: Psesu_1225.
8) N-(L-Arginino)succinate <=> L-Arginine + Fumarate. N-(L-Arginino)succinate <=> Fumarate + L-Arginine (R01086, EC 4.3.2.1). Catalysed by argininosuccinate lyase: Psesu_1232.

[PreQ1 biosynthesis, GTP => 7-Aminomethyl-7-deazaguanine (module M00988, complete in this genome)]
1) GTP <=> Formamidopyrimidine nucleoside triphosphate. Reaction R00428 (Psesu_3027, Psesu_1213), as in step 1 of module M00126.
2) Formamidopyrimidine nucleoside triphosphate <=> 2,5-Diaminopyrimidine nucleoside triphosphate. Reaction R05046 (Psesu_3027, Psesu_1213), as in step 2 of module M00126.
3) 2,5-Diaminopyrimidine nucleoside triphosphate <=> 2,5-Diamino-6-(5'-triphosphoryl-3',4'-trihydroxy-2'-oxopentyl)-amino-4-oxopyrimidine. Reaction R05048 (Psesu_3027, Psesu_1213), as in step 3 of module M00126.
4) 2,5-Diamino-6-(5'-triphosphoryl-3',4'-trihydroxy-2'-oxopentyl)-amino-4-oxopyrimidine <=> 7,8-Dihydroneopterin 3'-triphosphate. Reaction R04639 (Psesu_3027, Psesu_1213), as in step 4 of module M00126.
5) 7,8-Dihydroneopterin 3'-triphosphate <=> 6-Carboxy-5,6,7,8-tetrahydropterin. 7,8-Dihydroneopterin 3'-triphosphate + H2O <=> 6-Carboxy-5,6,7,8-tetrahydropterin + Acetaldehyde + Triphosphate (R09959, EC 4.1.2.50). Catalysed by 6-pyruvoyltetrahydropterin/6-carboxytetrahydropterin synthase: Psesu_2471.
6) 6-Carboxy-5,6,7,8-tetrahydropterin <=> 7-Carboxy-7-carbaguanine. 6-Carboxy-5,6,7,8-tetrahydropterin <=> 7-Carboxy-7-carbaguanine + Ammonia (R10002, EC 4.3.99.3). Catalysed by 7-carboxy-7-deazaguanine synthase: Psesu_0677.
7) 7-Carboxy-7-carbaguanine <=> 7-Cyano-7-carbaguanine. 2 ATP + Ammonia + 7-Carboxy-7-carbaguanine <=> 2 AMP + 2 Diphosphate + 7-Cyano-7-carbaguanine (R09978, EC 6.3.4.20). Catalysed by 7-cyano-7-deazaguanine synthase: Psesu_0678.
8) 7-Cyano-7-carbaguanine <=> 7-Aminomethyl-7-carbaguanine. 7-Aminomethyl-7-carbaguanine + 2 NADP+ <=> 7-Cyano-7-carbaguanine + 2 NADPH + 2 H+ (R07605, EC 1.7.1.13). Catalysed by 7-cyano-7-deazaguanine reductase: Psesu_0048.

[Methylcitrate cycle (module M00982, complete in this genome)]
1) Oxaloacetate + Propanoyl-CoA <=> 2-Methylcitrate. 2-Methylcitrate + CoA <=> Propanoyl-CoA + Oxaloacetate + H2O (R00931, EC 2.3.3.5). Catalysed by 2-methylcitrate synthase: Psesu_2281.
2) 2-Methylcitrate <=> 2-Methyl-trans-aconitate. 2-Methylcitrate <=> 2-Methyl-trans-aconitate + H2O (R11263, EC 4.2.1.117). Catalysed by 2-methylcitrate dehydratase (2-methyl-trans-aconitate forming): Psesu_0348.
3) 2-Methyl-trans-aconitate <=> (Z)-But-2-ene-1,2,3-tricarboxylate (R11264, EC 5.3.3.-). Catalysed by 2-methylaconitate isomerase: Psesu_0346.
4) (Z)-But-2-ene-1,2,3-tricarboxylate <=> (2S,3R)-3-Hydroxybutane-1,2,3-tricarboxylate. (2S,3R)-3-Hydroxybutane-1,2,3-tricarboxylate <=> (Z)-But-2-ene-1,2,3-tricarboxylate + H2O (R04425, EC 4.2.1.99). Catalysed by aconitate hydratase 2 / 2-methylisocitrate dehydratase: Psesu_1694; aconitate hydratase A / 2-methylisocitrate dehydratase: Psesu_1697.
5) (2S,3R)-3-Hydroxybutane-1,2,3-tricarboxylate <=> Succinate. (2S,3R)-3-Hydroxybutane-1,2,3-tricarboxylate <=> Pyruvate + Succinate (R00409, EC 4.1.3.30). Catalysed by isocitrate/methylisocitrate lyase: Psesu_0139; methylisocitrate lyase: Psesu_2282.
6) Succinate <=> Fumarate. Reaction R02164 (Psesu_1298, Psesu_1299, Psesu_1296, Psesu_1297), as in step 8 of module M00009.
7) Fumarate <=> (S)-Malate. Reaction R01082 (Psesu_1757, Psesu_1779), as in step 9 of module M00009.
8) (S)-Malate <=> Oxaloacetate. Reaction R00342 (Psesu_2303), as in step 10 of module M00009.

[Shikimate pathway, phosphoenolpyruvate + erythrose-4P => chorismate (module M00022, complete in this genome)]
1) Phosphoenolpyruvate + D-Erythrose 4-phosphate <=> 2-Dehydro-3-deoxy-D-arabino-heptonate 7-phosphate. Phosphoenolpyruvate + D-Erythrose 4-phosphate + H2O <=> 2-Dehydro-3-deoxy-D-arabino-heptonate 7-phosphate + Orthophosphate (R01826, EC 2.5.1.54). Catalysed by 3-deoxy-7-phosphoheptulonate synthase: Psesu_0420, Psesu_2308.
2) 2-Dehydro-3-deoxy-D-arabino-heptonate 7-phosphate <=> 3-Dehydroquinate. 2-Dehydro-3-deoxy-D-arabino-heptonate 7-phosphate <=> 3-Dehydroquinate + Orthophosphate (R03083, EC 4.2.3.4). Catalysed by 3-dehydroquinate synthase: Psesu_0770.
3) 3-Dehydroquinate <=> 3-Dehydroshikimate. 3-Dehydroquinate <=> 3-Dehydroshikimate + H2O (R03084, EC 4.2.1.10). Catalysed by 3-dehydroquinate dehydratase II: Psesu_0409.
4) 3-Dehydroshikimate <=> Shikimate. Shikimate + NADP+ <=> 3-Dehydroshikimate + NADPH + H+ (R02413, EC 1.1.1.25). Catalysed by shikimate dehydrogenase: Psesu_2832.
5) Shikimate <=> Shikimate 3-phosphate. ATP + Shikimate <=> ADP + Shikimate 3-phosphate (R02412, EC 2.7.1.71). Catalysed by shikimate kinase: Psesu_0771.
6) Shikimate 3-phosphate <=> 5-O-(1-Carboxyvinyl)-3-phosphoshikimate. Phosphoenolpyruvate + Shikimate 3-phosphate <=> Orthophosphate + 5-O-(1-Carboxyvinyl)-3-phosphoshikimate (R03460, EC 2.5.1.19). Catalysed by 3-phosphoshikimate 1-carboxyvinyltransferase: Psesu_1718.
7) 5-O-(1-Carboxyvinyl)-3-phosphoshikimate <=> Chorismate. 5-O-(1-Carboxyvinyl)-3-phosphoshikimate <=> Chorismate + Orthophosphate (R01714, EC 4.2.3.5). Catalysed by chorismate synthase: Psesu_1949.

[UDP-MurNAc biosynthesis, Fru-6P => UDP-MurNAc (module M00995, complete in this genome)]
1) D-Fructose 6-phosphate <=> D-Glucosamine 6-phosphate. L-Glutamine + D-Fructose 6-phosphate <=> L-Glutamate + D-Glucosamine 6-phosphate (R00768, EC 2.6.1.16). Catalysed by glutamine---fructose-6-phosphate transaminase (isomerizing): Psesu_0210, Psesu_2488.
2) D-Glucosamine 6-phosphate <=> alpha-D-Glucosamine 1-phosphate. alpha-D-Glucosamine 1-phosphate <=> D-Glucosamine 6-phosphate (R02060, EC 5.4.2.10). Catalysed by phosphoglucosamine mutase: Psesu_1849.
3) alpha-D-Glucosamine 1-phosphate <=> N-Acetyl-alpha-D-glucosamine 1-phosphate. Acetyl-CoA + alpha-D-Glucosamine 1-phosphate <=> CoA + N-Acetyl-alpha-D-glucosamine 1-phosphate (R05332, EC 2.3.1.157). Catalysed by bifunctional UDP-N-acetylglucosamine pyrophosphorylase / glucosamine-1-phosphate N-acetyltransferase: Psesu_2497.
4) N-Acetyl-alpha-D-glucosamine 1-phosphate <=> UDP-N-acetyl-alpha-D-glucosamine. UTP + N-Acetyl-alpha-D-glucosamine 1-phosphate <=> Diphosphate + UDP-N-acetyl-alpha-D-glucosamine (R00416, EC 2.7.7.23). Catalysed by bifunctional UDP-N-acetylglucosamine pyrophosphorylase / glucosamine-1-phosphate N-acetyltransferase: Psesu_2497.
5) UDP-N-acetyl-alpha-D-glucosamine <=> UDP-N-acetyl-3-(1-carboxyvinyl)-D-glucosamine. Phosphoenolpyruvate + UDP-N-acetyl-alpha-D-glucosamine <=> UDP-N-acetyl-3-(1-carboxyvinyl)-D-glucosamine + Orthophosphate (R00660, EC 2.5.1.7). Catalysed by UDP-N-acetylglucosamine 1-carboxyvinyltransferase: Psesu_1072.
6) UDP-N-acetyl-3-(1-carboxyvinyl)-D-glucosamine <=> UDP-N-acetylmuramate. UDP-N-acetylmuramate + NAD+ <=> UDP-N-acetyl-3-(1-carboxyvinyl)-D-glucosamine + NADH + H+ (R03191, EC 1.3.1.98). Catalysed by UDP-N-acetylmuramate dehydrogenase: Psesu_1238. Alternatively: UDP-N-acetylmuramate + NADP+ <=> UDP-N-acetyl-3-(1-carboxyvinyl)-D-glucosamine + NADPH + H+ (R03192, EC 1.3.1.98). Catalysed by UDP-N-acetylmuramate dehydrogenase: Psesu_1238.

[Tryptophan biosynthesis, chorismate => tryptophan (module M00023, complete in this genome)]
1) Chorismate <=> Anthranilate. Chorismate + Ammonia <=> Anthranilate + Pyruvate + H2O (R00985, EC 4.1.3.27). Catalysed by anthranilate synthase component I: Psesu_2501; anthranilate synthase component II: Psesu_2499. Alternatively: Chorismate + L-Glutamine <=> Anthranilate + Pyruvate + L-Glutamate (R00986, EC 4.1.3.27). Catalysed by anthranilate synthase component I: Psesu_2501; anthranilate synthase component II: Psesu_2499.
2) Anthranilate <=> N-(5-Phospho-D-ribosyl)anthranilate. N-(5-Phospho-D-ribosyl)anthranilate + Diphosphate <=> Anthranilate + 5-Phospho-alpha-D-ribose 1-diphosphate (R01073, EC 2.4.2.18). Catalysed by anthranilate phosphoribosyltransferase: Psesu_0323.
3) N-(5-Phospho-D-ribosyl)anthranilate <=> 1-(2-Carboxyphenylamino)-1-deoxy-D-ribulose 5-phosphate (R03509, EC 5.3.1.24). Catalysed by phosphoribosylanthranilate isomerase: Psesu_1944.
4) 1-(2-Carboxyphenylamino)-1-deoxy-D-ribulose 5-phosphate <=> Indoleglycerol phosphate. 1-(2-Carboxyphenylamino)-1-deoxy-D-ribulose 5-phosphate <=> Indoleglycerol phosphate + CO2 + H2O (R03508, EC 4.1.1.48). Catalysed by indole-3-glycerol phosphate synthase: Psesu_0325.
5) Indoleglycerol phosphate <=> L-Tryptophan. L-Serine + Indoleglycerol phosphate <=> L-Tryptophan + D-Glyceraldehyde 3-phosphate + H2O (R02722, EC 4.2.1.20). Catalysed by tryptophan synthase alpha chain: Psesu_1934; tryptophan synthase beta chain: Psesu_1935.

[Glyoxylate cycle (module M00012, complete in this genome)]
1) Acetyl-CoA + Oxaloacetate <=> Citrate. Reaction R00351 (Psesu_0696, Psesu_2283, Psesu_2281), as in step 1 of module M00009.
2) Citrate <=> cis-Aconitate. Reaction R01325 (Psesu_1694, Psesu_1697), as in step 2 of module M00009.
3) cis-Aconitate <=> Isocitrate. Reaction R01900 (Psesu_1694, Psesu_1697), as in step 2 of module M00009.
4) Isocitrate <=> Glyoxylate. Isocitrate <=> Succinate + Glyoxylate (R00479, EC 4.1.3.1). Catalysed by isocitrate/methylisocitrate lyase: Psesu_0139.
5) Acetyl-CoA + Glyoxylate <=> (S)-Malate. (S)-Malate + CoA <=> Acetyl-CoA + H2O + Glyoxylate (R00472, EC 2.3.3.9). Catalysed by malate synthase: Psesu_0138.
6) (S)-Malate <=> Oxaloacetate. Reaction R00342 (Psesu_2303), as in step 10 of module M00009.

[Pyrimidine deoxyribonucleotide biosynthesis, UDP => dTTP (module M00938, complete in this genome)]
1) UDP <=> dUDP. Reaction R02018 (Psesu_0053, Psesu_2614, Psesu_0054), as in step 7 of module M00053.
2) dUDP <=> dUTP. Reaction R02331 (Psesu_1394), as in step 8 of module M00053.
3) dUTP <=> dUMP. dUTP + H2O <=> dUMP + Diphosphate (R02100, EC 3.6.1.23). Catalysed by dUTP diphosphatase: Psesu_0156.
